Path2Models BMID000000141126: Porphyrin and chlorophyll metabolism
Organism: Propionibacterium freudenreichii subsp. shermanii (strain ATCC 9614 / CIP 103027 / CIRM-BIA1)
37 reactions and 26 genes.
The model assigns no subsystems; reactions are grouped by the KEGG pathway of their KEGG reaction, so a group may be only a fragment of its pathway. Arrows are two-way because the pipeline did not curate directions.

1. protoheme ferro-lyase (protoporphyrin-forming), EC 4.99.1.1
   2 H(+) + heme b ⇌ Fe(2+) + Protoporphyrin  (intracellular)
   Genes: PFREUD_18920

2. protoporphyrinogen-IX:oxygen oxidoreductase, EC 1.3.3.4
   3 hydrogen peroxide + Protoporphyrin ⇌ protoporphyrinogen(2-) + 3 dioxygen  (intracellular)
   Genes: PFREUD_18930

3. Coproporphyrinogen:oxygen oxidoreductase(decarboxylating), EC 1.3.3.3
   2 H(+) + dioxygen + coproporphyrinogen III(4-) ⇌ 2 CO(2) + 2 H2O + protoporphyrinogen(2-)  (intracellular)
   Genes: PFREUD_08720

4. coproporphyrinogen-III:S-adenosyl-L-methionine oxidoreductase(decarboxylating), EC 1.3.99.22
   2 CO(2) + 2 5'-deoxyadenosine + protoporphyrinogen(2-) + 2 L-methionine zwitterion ⇌ 2 S-adenosyl-L-methionine + coproporphyrinogen III(4-)  (intracellular)
   Genes: PFREUD_08720

5. S-adenosyl-L-methionine:uroporphyrin-III C-methyltransferase, EC 2.1.1.107
   H(+) + 2 S-adenosyl-L-homocysteine + dihydrosirohydrochlorin ⇌ 2 S-adenosyl-L-methionine + uroporphyrinogen III(8-)  (intracellular)
   Genes: PFREUD_04550 or PFREUD_20070

6. S-adenosyl-L-methionine:cobalt-factor-II C20-methyltransferase, EC 2.1.1.151
   H(+) + S-adenosyl-L-homocysteine + cobalt-factor III ⇌ S-adenosyl-L-methionine + cobalt-sirohydrochlorin  (intracellular)
   Genes: PFREUD_07680

7. cobalt-precorrin-4 methyltransferase, EC 2.1.1.133
   H(+) + S-adenosyl-L-homocysteine + cobalt-precorrin 5 ⇌ S-adenosyl-L-methionine + cobalt-precorrin 4  (intracellular)
   Genes: PFREUD_07690

8. S-adenosyl-L-methionine:precorrin-4 C20-methyltransferase, EC 2.1.1.130
   H(+) + precorrin-3A(7-) + S-adenosyl-L-homocysteine ⇌ S-adenosyl-L-methionine + dihydrosirohydrochlorin  (intracellular)
   Genes: PFREUD_07680

9. S-adenosyl-L-methionine:precorrin-4 C11 methyltransferase, EC 2.1.1.133
   H(+) + precorrin-5(8-) + S-adenosyl-L-homocysteine ⇌ precorrin-4(8-) + S-adenosyl-L-methionine  (intracellular)
   Genes: PFREUD_07690

10. S-Adenosyl-L-methionine:1-precorrin-6Y C5,15-methyltransferase (C-12-decarboxylating), EC 2.1.1.132
   2 H(+) + CO(2) + precorrin-8X(7-) + 2 S-adenosyl-L-homocysteine ⇌ 2 S-adenosyl-L-methionine + precorrin-6B  (intracellular)
   Genes: PFREUD_07750

11. S-adenosyl-L-methionine:cobalt-precorrin-5B (C1)-methyltransferase, EC 2.1.1.195
   2 H(+) + S-adenosyl-L-homocysteine + cobalt-precorrin-6A ⇌ S-adenosyl-L-methionine + Cobalt-precorrin 5B  (intracellular)
   Genes: PFREUD_07720

12. precorrin-6Y:NADP+ oxidoreductase, EC 1.3.1.54
   H(+) + H(+) + precorrin-6A + NADPH ⇌ NADP(+) + precorrin-6B  (intracellular)
   Genes: PFREUD_07760

13. L-glutamate-semialdehyde: NADP+ oxidoreductase(L-glutamyl-tRNA(Glu)-forming), EC 1.2.1.70
   H(+) + NADPH + L-glutamyl-tRNA(Glu) ⇌ (S)-4-amino-5-oxopentanoic acid zwitterion + NADP(+) + tRNA(Glu)  (intracellular)
   Genes: PFREUD_18970

14. (S)-4-Amino-5-oxopentanoate 4,5-aminomutase, EC 5.4.3.8
   5-aminolevulinate ⇌ (S)-4-amino-5-oxopentanoic acid zwitterion  (intracellular)
   Genes: PFREUD_18880 or PFREUD_19260

15. R05812, EC 1.3.1.54
   H(+) + cobalt-precorrin-6A + NADPH ⇌ NADP(+) + cobalt-dihydro-precorrin 6  (intracellular)
   Genes: PFREUD_07760

16. L-glutamate:tRNA(Glu) ligase (AMP-forming), EC 6.1.1.17, 6.1.1.24
   ATP + L-glutamate + tRNA(Glu) ⇌ diphosphate(3-) + AMP + L-glutamyl-tRNA(Glu)  (intracellular)
   Genes: PFREUD_05680 or PFREUD_13550

17. R05222, EC 2.7.7.62
   H(+) + GTP + adenosylcobinamide phosphate(1-) ⇌ diphosphate(3-) + adenosylcobinamide-GDP  (intracellular)
   Genes: PFREUD_12230

18. R05223, EC 2.7.8.26
   H(+) + GMP(3-) + adenosylcobalamin ⇌ adenosylcobinamide-GDP + alpha-ribazole  (intracellular)
   Genes: PFREUD_12240

19. Uroporphyrinogen-III carboxy-lyase, EC 4.1.1.37
   4 H(+) + uroporphyrinogen III(8-) ⇌ 4 CO(2) + coproporphyrinogen III(4-)  (intracellular)
   Genes: PFREUD_18950

20. Uroporphyrinogen I carboxy-lyase, EC 4.1.1.37
   4 H(+) + uroporphyrinogen I ⇌ 4 CO(2) + coproporphyrinogen I  (intracellular)
   Genes: PFREUD_18950

21. Hydroxymethylbilane hydro-lyase(cyclizing), EC 4.2.1.75
   H2O + uroporphyrinogen III(8-) ⇌ preuroporphyrinogen(8-)  (intracellular)
   Genes: PFREUD_20070

22. porphobilinogen:(4-[2-carboxyethyl]-3-[carboxymethyl]pyrrol-2-yl)methyltransferase (hydrolysing), EC 2.5.1.61, 4.2.1.24, 4.3.1.8
   H2O + 4 porphobilinogen(1-) ⇌ 4 NH4(+) + preuroporphyrinogen(8-)  (intracellular)
   Genes: PFREUD_18960

23. protoporphyrinogen IX:menaquinone oxidoreductase, EC 1.3.5.3
   Protoporphyrin + 3 Menaquinol ⇌ protoporphyrinogen(2-) + 3 Menaquinone  (intracellular)
   Genes: PFREUD_18930

24. 5-aminolevulinate hydro-lyase (adding 5-aminolevulinate and cyclizing; porphobilinogen-forming), EC 4.2.1.24
   H(+) + 2 H2O + porphobilinogen(1-) ⇌ 2 5-aminolevulinate  (intracellular)
   Genes: PFREUD_18910

25. Precorrin 8X 11,12-methylmutase, EC 5.4.1.2
   H(+) + precorrin-8X(7-) ⇌ hydrogenobyrinate  (intracellular)
   Genes: PFREUD_07730

26. R05224, EC 6.3.5.9
   2 H2O + 2 ATP + 2 L-glutamine zwitterion + hydrogenobyrinate ⇌ 2 H(+) + 2 ADP + 2 L-glutamate + 2 phosphate + hydrogenobyrinate a,c-diamide  (intracellular)
   Genes: PFREUD_12220

27. cobyrinate:L-glutamine amido-ligase (ADP-forming), EC 6.3.5.11
   2 H(+) + 2 ADP + 2 L-glutamate + 2 phosphate + cob(II)yrinic acid a,c diamide(4-) ⇌ cob(II)yrinate(6-) + 2 H2O + 2 ATP + 2 L-glutamine zwitterion  (intracellular)
   Genes: PFREUD_12220

28. R05814, EC 5.4.1.2
   cob(II)yrinate(6-) ⇌ cobalt-precorrin-8X  (intracellular)
   Genes: PFREUD_07730

29. R05225, EC 6.3.5.10
   4 H(+) + 4 ADP + adenosylcobyrate + 4 L-glutamate + 4 phosphate ⇌ adenosylcob(III)yrinate a,c-diamide + 4 H2O + 4 ATP + 4 L-glutamine zwitterion  (intracellular)
   Genes: PFREUD_12200

30. ATP:cob(I)yrinic acid-a,c-diamide Cobeta-adenosyltransferase, EC 2.5.1.17
   H(+) + ATP + Cob(I)yrinate a,c diamide ⇌ adenosylcob(III)yrinate a,c-diamide + triphosphate(4-)  (intracellular)
   Genes: PFREUD_12210

31. ATP:cobinamide Cobeta-adenosyltransferase, EC 2.5.1.17
   H(+) + cob(I)inamide + ATP ⇌ triphosphate(4-) + adenosylcobinamide  (intracellular)
   Genes: PFREUD_12210

32. R05221, EC 2.7.1.156
   H(+) + ADP + adenosylcobinamide phosphate(1-) ⇌ ATP + adenosylcobinamide  (intracellular)
   Genes: PFREUD_12230

33. R06558, EC 2.7.1.156
   H(+) + GTP + adenosylcobinamide ⇌ H(+) + GDP(2-) + adenosylcobinamide phosphate(1-)  (intracellular)
   Genes: PFREUD_12230

34. adenosylcobyric acid:(R)-1-aminopropan-2-yl phosphate ligase, EC 6.3.1.10
   H(+) + ADP + adenosylcobinamide phosphate(1-) + phosphate ⇌ (R)-1-ammoniopropan-2-yl phosphate(1-) + ATP + adenosylcobyrate  (intracellular)
   Genes: PFREUD_12190

35. adenosylcobyric acid:(R)-1-aminopropan-2-ol ligase (ADP-forming), EC 6.3.1.10
   H(+) + adenosylcobinamide + ADP + phosphate ⇌ (2R)-2-hydroxypropylammonium + ATP + adenosylcobyrate  (intracellular)
   Genes: PFREUD_12190

36. adenosylcobinamide amidohydrolase, EC 3.5.1.90
   H2O + adenosylcobinamide ⇌ (2R)-2-hydroxypropylammonium + adenosylcobyrate  (intracellular)
   Genes: PFREUD_12190

37. Nicotinate-nucleotide:dimethylbenzimidazole phospho-D-ribosyltransferase, EC 2.4.2.21
   H(+) + alpha-ribazole 5'-phosphate(2-) + nicotinate ⇌ 5,6-dimethylbenzimidazole + nicotinate beta-D-ribonucleotide  (intracellular)
   Genes: PFREUD_06370